Cardiolipin Biosynthesis CL(15:0/16:1(11Z)/16:1(9Z)/23:1(11Z)) (PW011766)

Organism: Saccharomyces cerevisiae S288C
Source: YMDB

Reactions of these enzymes among the pathway's metabolites
1. PA(15:0/16:1(11Z)) + Hydrogen Ion + Cytidine triphosphate => Pyrophosphate + CDP-DG(15:0/16:1(11Z)); enzyme: Phosphatidate cytidylyltransferase (CDS1), Phosphatidate cytidylyltransferase, mitochondrial (TAM41)
2. CDP-DG(15:0/16:1(11Z)) + Glycerol 3-phosphate => PGP(15:0/16:1(11Z)) + Hydrogen Ion + Cytidine monophosphate; enzyme: CDP-diacylglycerol--glycerol-3-phosphate 3-phosphatidyltransferase (PGS1)
3. PGP(15:0/16:1(11Z)) + Water => Phosphate + PG(15:0/16:1(11Z)); enzyme: Phosphatidylglycerophosphatase GEP4, mitochondrial (GEP4)
4. PG(15:0/16:1(11Z)) + CDP-DG(16:1(9Z)/23:1(11Z)) => Cytidine monophosphate + Hydrogen Ion + CL(15:0/16:1(11Z)/16:1(9Z)/23:1(11Z)); enzyme: Cardiolipin synthase (CRD1)
5. CL(15:0/16:1(11Z)/16:1(9Z)/23:1(11Z)) => 1-MLCL(0:0/16:0/16:0/16:0); enzyme: Cld1p (N1P9W4)
6. 2-MLCL(16:0/16:0/16:0/0:0) => CL(15:0/16:1(11Z)/16:1(9Z)/23:1(11Z)); enzyme: Taz1p (N1NWI7)

Proteins
Probable 1-acyl-sn-glycerol-3-phosphate acyltransferase (SLC1, YDL052C, P33333); Glycerol-3-phosphate O-acyltransferase 1 (GPT1, YBL011W, P32784); Glycerol-3-phosphate O-acyltransferase 2 (GPT2, YKR067W, P36148); Lysophospholipid acyltransferase (ALE1, YOR175C, Q08548); CDP-diacylglycerol--glycerol-3-phosphate 3-phosphatidyltransferase (PGS1, YCL004W, P25578); Phosphatidate cytidylyltransferase (CDS1, YBR029C, P38221); Cardiolipin synthase (CRD1, YDL142C, Q07560); Lipase 5 (TGL5, YOR081C, Q12043); Lipase 4 (TGL4, YKR089C, P36165); Phosphatidylglycerophosphatase GEP4, mitochondrial (GEP4, YHR100C, P38812); Taz1p (N1NWI7); Cld1p (N1P9W4); Mitochondrial distribution and morphology protein 35 (MDM35, YKL053C-A, O60200); Mitochondrial distribution and morphology protein 10 (MDM10, YAL010C, P18409); Maintenance of mitochondrial morphology protein 1 (MMM1, YLL006W, P41800); Mitochondrial distribution and morphology protein 34 (MDM34, YGL219C, P53083); Phosphatidate cytidylyltransferase, mitochondrial (TAM41, YGR046W, P53230); Protein UPS1, mitochondrial (UPS1, YLR193C, Q05776); Lysophosphatidic acid:oleoyl-CoA acyltransferase 1 (LOA1, YPR139C, Q06508); Mitochondrial distribution and morphology protein 12 (MDM12, YOL009C, Q92328)

Metabolites
Coenzyme A; Glycerol 3-phosphate; Pyrophosphate; LPA(16:0/0:0); Cytidine triphosphate; Palmityl-CoA; Dihydroxyacetone phosphate; Cytidine monophosphate; NADPH; NADP; hexadec-2-enoyl-CoA; palmitoyl-CoA; hydron; water; phosphate; PA(16:0/16:1(9Z)); CL(15:0/16:1(11Z)/16:1(9Z)/23:1(11Z)); 1-MLCL(0:0/16:0/16:0/16:0); 2-MLCL(16:0/16:0/16:0/0:0); CDP-DG(15:0/16:1(11Z)); CDP-DG(16:1(9Z)/23:1(11Z)); PA(15:0/16:1(11Z)); PGP(15:0/16:1(11Z)); PG(15:0/16:1(11Z)); Glycerone phosphate